Cacetobut_824Reg_sucr (ErlonMendes/Engenharia-Quimica-MATLAB): Enzymes of unknown specificity
Organism: Clostridium acetobutylicum ATCC 824
3 reactions and 3 genes.

1. homocysteine S-methyltransferase (HCYSMT), EC 2.1.1, 2.1.1.10
   L-Homocysteine + S-Adenosyl-L-methionine → H+ + 5,10-Methenyltetrahydrofolate + S-Adenosyl-L-homocysteine  (cytosol)
   Genes: CAC3348

2. Phosphoglycolate phosphatase (PGLYCP), EC 3.1.3.18
   H2O + 2-Phosphoglycolate → Phosphate + glycogen  (cytosol)
   Genes: CAC0418

3. 5-dehydro-D-gluconate reductase (a_5DGLCNR)
   H+ + NADPH + 5-Dehydro-D-gluconate ⇌ NADP+ + D-Gluconate  (cytosol)
   Genes: CAC2607

Genes: CAC3348, CAC0418, CAC2607